One subsystem of HS (PaulineGHG/aucomana), a genome-scale metabolic model of an organism or community that the file does not name: 4 reactions and 4 genes.

- all-trans-heptaprenyl diphosphate + 4-Hydroxybenzoate → 4-hydroxy-3-heptaprenylbenzoate + diphosphate in the cytosol. 4-hydroxybenzoate polyprenyl transferase, encoded by EcHS_A4280.
- H+ + 4-hydroxy-3-heptaprenylbenzoate → 2-heptaprenylphenol + CO2 in the cytosol. RXN-9223, encoded by EcHS_A4065.
- 2-heptaprenylphenol + dioxygen + NADPH + H+ → 3-(all-trans-heptaprenyl)benzene-1,2-diol + H2O + NADP+ in the cytosol. 2-polyprenylphenol 6-hydroxylase, encoded by EcHS_A4059.
- S-adenosyl-L-methionine + 3-demethylubiquinol-7 → H+ + S-adenosyl-L-homocysteine + ubiquinol-7 in the cytosol. 3-demethylubiquinone-7 3-O-methyltransferase, encoded by EcHS_A2372.

Genes: EcHS_A4280, EcHS_A4065, EcHS_A4059, EcHS_A2372

Subsystem: ubiquinol-7 biosynthesis (prokaryotic)